BH (cumbof/muODE): methylerythritol phosphate pathway II
Organism: an organism or community that the file does not name
14 reactions and 8 genes.

1. CTP: 2-C-Methyl-D-erythritol 4-phosphate cytidylyltransferase, EC 2.7.7.60
   CTP + 2-C-methyl-D-erythritol4-phosphate <=> PPi + 4--cytidine5-diphospho-2-C-methyl-D-erythritol  (cytosol)
   Genes: CP136423_1_668

2. ATP:4-(Cytidine 5'-diphospho)-2-C-methyl-D-erythritol 2-phosphotransferase, EC 2.7.1.148
   ATP + 4--cytidine5-diphospho-2-C-methyl-D-erythritol => H+ + ADP + 2-phospho-4--cytidine5-diphospho-2-C-methyl-D-erythritol  (cytosol)
   Genes: CP136423_1_3326

3. 2-Phospho-4-(cytidine 5'-diphospho)-2-C-methyl-D-erythritol CMP-lyase (cyclizing), EC 4.6.1.12
   2-phospho-4--cytidine5-diphospho-2-C-methyl-D-erythritol => CMP + 2-C-methyl-D-erythritol2-4-cyclodiphosphate  (cytosol)
   Genes: CP136423_1_1058

4. (E)-4-hydroxy-3-methylbut-2-en-1-yl-diphosphate:protein-disulfide, EC 1.17.7.1
   2-C-methyl-D-erythritol2-4-cyclodiphosphate + Protein dithiol => H2O + 1-Hydroxy-2-methyl-2-butenyl 4-diphosphate + Protein disulfide  (cytosol)
   Genes: CP136423_1_1260

5. isopentenyl-diphosphate:NAD(P)+ oxidoreductase, EC 1.17.7.4
   H+ + NADPH + 1-Hydroxy-2-methyl-2-butenyl 4-diphosphate => H2O + NADP + Isopentenyldiphosphate  (cytosol)
   Genes: CP136423_1_1700

6. Isopentenyl-diphosphate delta3-delta2-isomerase, EC 5.3.3.2
   Isopentenyldiphosphate <=> DMAPP  (cytosol)

7. 1-hydroxy-2-methyl-2-(E)-butenyl 4-diphosphate reductase (dmpp), EC 1.17.7.4
   H2O + NAD + DMAPP => H+ + NADH + 1-Hydroxy-2-methyl-2-butenyl 4-diphosphate  (cytosol)
   Genes: CP136423_1_1700

8. dimethyallyl diphosphate:NADP+ oxidoreductase, EC 1.17.7.4
   H+ + NADPH + 1-Hydroxy-2-methyl-2-butenyl 4-diphosphate => H2O + NADP + DMAPP  (cytosol)
   Genes: CP136423_1_1700

9. isopentenyl-diphosphate:NAD+ oxidoreductase, EC 1.17.7.4
   H+ + NADH + 1-Hydroxy-2-methyl-2-butenyl 4-diphosphate => H2O + NAD + Isopentenyldiphosphate  (cytosol)
   Genes: CP136423_1_1700

10. (E)-4-hydroxy-3-methylbut-2-enyl-diphosphate synthase, EC 1.17.7.3
   2 H+ + 2-C-methyl-D-erythritol2-4-cyclodiphosphate + 2 Reducedferredoxin => H2O + 1-Hydroxy-2-methyl-2-butenyl 4-diphosphate + 2 Oxidizedferredoxin  (cytosol)
   Genes: CP136423_1_1260

11. 1-Deoxy-D-xylulose-5-phosphate pyruvate-lyase (carboxylating), EC 2.2.1.7
   H+ + Pyruvate + Glyceraldehyde3-phosphate => CO2 + 1-deoxy-D-xylulose5-phosphate  (cytosol)
   Genes: CP136423_1_2029

12. 1-Deoxy-D-xylulose-5-phosphate isomeroreductase, EC 1.1.1.267
   NADP + 2-C-methyl-D-erythritol4-phosphate <=> H+ + NADPH + 1-deoxy-D-xylulose5-phosphate  (cytosol)
   Genes: CP136423_1_2316

13. dTDP-4-amino-4,6-dideoxy-D-glucose acetyltransferase, EC 2.3.1.39
   Acetyl-CoA + dTDP-4-amino-4,6-dideoxy-D-galactose => H+ + CoA + dTDP-4-acetamido-4,6-dideoxy-D-galactose  (cytosol)
   Genes: CP136423_1_1058 or CP136423_1_2055

14. Isopentenyl phosphate isomerase, EC 5.3.3.2
   Isopentenyl phosphate <=> DMAP  (cytosol)